Model Exported from COBRA Toolbox (hongzhonglu/yeast_GEM_multi_omics_analysis): Folate biosynthesis
Organism: Saccharomyces cerevisiae S288C
12 reactions and 7 genes.

reaction | equation | compartment | EC | gene rule | PMID
4-amino-4-deoxychorismate synthase | chorismate + L-glutamine -> 4-amino-4-deoxychorismate + L-glutamate | cytoplasm | - | ABZ1 | -
4-aminobenzoate synthase | 4-amino-4-deoxychorismate -> 4-aminobenzoate + H+ + pyruvate | cytoplasm | - | ABZ2 | -
dihydrofolate synthase | 7,8-dihydropteroate + ATP + L-glutamate -> ADP + dihydrofolic acid + H+ + phosphate | cytoplasm | - | FOL3 | -
dihydrofolate reductase | dihydrofolic acid + H+ + NADPH -> NADP(+) + THF | cytoplasm | - | DFR1 | -
dihydrofolate reductase | dihydrofolic acid + H+ + NADPH -> NADP(+) + THF | cytoplasm | - | DFR1 | -
dihydroneopterin aldolase | 7,8-dihydroneopterin -> 2-amino-6-(hydroxymethyl)-7,8-dihydropteridin-4-ol + glycolaldehyde | cytoplasm | - | FOL1 | -
2-amino-4-hydroxy-6-hydroxymethyldihydropteridine diphosphokinase | 2-amino-6-(hydroxymethyl)-7,8-dihydropteridin-4-ol + ATP -> (2-amino-4-hydroxy-7,8-dihydropteridin-6-yl)methyl trihydrogen diphosphate + AMP + H+ | cytoplasm | - | FOL1 | -
dihydropteroate synthase | (2-amino-4-hydroxy-7,8-dihydropteridin-6-yl)methyl trihydrogen diphosphate + 4-aminobenzoate -> 7,8-dihydropteroate + diphosphate | cytoplasm | - | FOL1 | -
dihydropteroate synthase | 2-amino-6-(hydroxymethyl)-7,8-dihydropteridin-4-ol + 4-aminobenzoate -> 7,8-dihydropteroate + H2O | cytoplasm | - | FOL1 | -
GTP cyclohydrolase I | GTP + H2O -> 7,8-dihydroneopterin 3'-triphosphate + formate + H+ | cytoplasm | - | FOL2 | -
dihydroneopterin triphosphate pyrophosphatase | 7,8-dihydroneopterin 3'-triphosphate + H2O -> 7,8-dihydroneopterin 3'-phosphate + diphosphate + H+ | cytoplasm | - | - | -
dihydroneopterin monophosphate dephosphorylase | 7,8-dihydroneopterin 3'-phosphate + H2O -> 7,8-dihydroneopterin + phosphate | cytoplasm | - | GET3 | -

Genes: FOL1, ABZ1, ABZ2, DFR1, FOL3, GET3, FOL2